# Cardiolipin Biosynthesis CL(a-15:0/17:0/21:0/i-22:0) (SMP0302512)

Organism: Mus musculus
Category: Metabolite Pathway / Metabolic

## Description
Cardiolipin (CL) is an important component of the inner mitochondrial membrane where it constitutes about 20% of the total lipid composition. It is essential for the optimal function of numerous enzymes that are involved in mitochondrial energy metabolism (Wikipedia). Cardiolipin biosynthesis occurs mainly in the mitochondria, but there also exists an alternative synthesis route for CDP-diacylglycerol that takes place in the endoplasmic reticulum. This second route may supplement this pathway. All membrane-localized enzymes are coloured dark green in the image. First, dihydroxyacetone phosphate (or glycerone phosphate) from glycolysis is used by the cytosolic enzyme glycerol-3-phosphate dehydrogenase [NAD(+)] to synthesize sn-glycerol 3-phosphate. Second, the mitochondrial outer membrane enzyme glycerol-3-phosphate acyltransferase esterifies an acyl-group to the sn-1 position of sn-glycerol 3-phosphate to form 1-acyl-sn-glycerol 3-phosphate (lysophosphatidic acid or LPA). Third, the enzyme 1-acyl-sn-glycerol-3-phosphate acyltransferase converts LPA into phosphatidic acid (PA or 1,2-diacyl-sn-glycerol 3-phosphate) by esterifying an acyl-group to the sn-2 position of the glycerol backbone. PA is then transferred to the inner mitochondrial membrane to continue cardiolipin synthesis. Fourth, magnesium-dependent phosphatidate cytidylyltransferase catalyzes the conversion of PA into CDP-diacylglycerol. Fifth, CDP-diacylglycerol--glycerol-3-phosphate 3-phosphatidyltransferase synthesizes phosphatidylglycerophosphate (PGP). Sixth, phosphatidylglycerophosphatase and protein-tyrosine phosphatase dephosphorylates PGP to form phosphatidylglycerol (PG). Last, cardiolipin synthase catalyzes the synthesis of cardiolipin by transferring a phosphatidyl group from a second CDP-diacylglycerol to PG. It requires a divalent metal cation cofactor.

## References
PMID 3027100, PMID 3755721, PMID 3015943, PMID 1721057, PMID 16682971, PMID 16141072